One subsystem of SRR9222239.asm1 (Gibbons-Lab/2021_microbiome_course_data), a genome-scale metabolic model of an organism or community that the file does not name: 33 reactions and 39 genes.
The model file names no subsystems; reactions are grouped by the subsystem or pathway that their identifiers have in BiGG, VMH, KEGG or MetaCyc, so a group may be only a fragment of its pathway.

1. Copper (Cu+2) ABC transporter (periplasm), EC 3.6.3.4
   ATP [cytosol] + Copper [cytosol] + H2O [cytosol] → ADP [cytosol] + Copper [periplasm] + H+ [cytosol] + Phosphate [cytosol]
   Genes: k141_157_24

2. Iron transport from ferric-dicitrate via ABC system (periplasm)
   ATP [cytosol] + Fe(III)dicitrate [periplasm] + H2O [cytosol] → ADP [cytosol] + 2 Citrate [cytosol] + Iron (Fe3+) [cytosol] + H+ [cytosol] + Phosphate [cytosol]
   Genes: k141_68_1 or k141_94_46 or (k141_108_4 and k141_108_5) or (k141_108_4 and k141_124_26)

3. Fe-enterobactin transport via ABC system (periplasm), EC 3.6.3.34
   ATP [cytosol] + Fe-enterobactin [periplasm] + H2O [cytosol] → ADP [cytosol] + Fe-enterobactin [cytosol] + H+ [cytosol] + Phosphate [cytosol]
   Genes: k141_108_5

4. Fe-enterobactin reduction (Fe(III)-unloading)
   2 Fe-enterobactin + Reduced riboflavin → 2 Enterochelin + 2 Fe2+ + 2 H+ + Riboflavin C17H20N4O6  (cytosol)

5. Iron (Fe+2) transport out via proton antiport (periplasm)
   Fe2+ [cytosol] + H+ [periplasm] → Fe2+ [periplasm] + H+ [cytosol]

6. Iron (II) transport via ABC system (periplasm)
   ATP [cytosol] + Fe2+ [periplasm] + H2O [cytosol] → ADP [cytosol] + Fe2+ [cytosol] + H+ [cytosol] + Phosphate [cytosol]
   Genes: k141_155_12 or (k141_144_11 and k141_144_12 and k141_144_13)

7. Iron (II) transport in via proton symport (periplasm)
   Fe2+ [periplasm] + H+ [periplasm] → Fe2+ [cytosol] + H+ [cytosol]
   Genes: k141_27_16

8. Ferroxidase, EC 1.16.3.1
   4 Fe2+ + 4 H+ + O2 → 4 Iron (Fe3+) + 2 H2O  (periplasm)

9. Iron (III) transport via ABC system (periplasm to cytoplasm), EC 3.6.3.30
   ATP [cytosol] + Iron (Fe3+) [periplasm] + H2O [cytosol] → ADP [cytosol] + Iron (Fe3+) [cytosol] + H+ [cytosol] + Phosphate [cytosol]
   Genes: k141_58_29 or (k141_58_29 and k141_94_38)

10. Enterochelin transport (secretion periplasm)
   Enterochelin [periplasm] + H+ [periplasm] → Enterochelin [extracellular space] + H+ [cytosol]

11. Hydrogen sulfide oxidation
   Hydrogen sulfide + 2 O2 → 2 H+ + Sulfate  (cytosol)
   Genes: none (spontaneous)

12. Potassium transport in via proton symport (periplasm)
   H+ [periplasm] + Potassium [periplasm] → H+ [cytosol] + Potassium [cytosol]
   Genes: k141_94_107 or (k141_94_106 and k141_94_107)

13. Magnesium (Mg+2) ABC transporter (ubtake, periplasm), EC 3.6.3.2
   ATP [cytosol] + H2O [cytosol] + Magnesium [periplasm] → ADP [cytosol] + H+ [cytosol] + Magnesium [cytosol] + Phosphate [cytosol]
   Genes: k141_158_28 or k141_74_12

14. Manganese Mn2 transport via ABC system periplasm, EC 3.6.3.35
   ATP [cytosol] + H2O [cytosol] + Manganese [periplasm] → ADP [cytosol] + H+ [cytosol] + Manganese [cytosol] + Phosphate [cytosol]
   Genes: (k141_144_13 and k141_94_22) or (k141_94_21 and k141_94_22) or (k141_144_11 and k141_144_12 and k141_144_13)

15. Ammonia reversible transport (periplasm)
   Ammonium [periplasm] ⇌ Ammonium [cytosol]
   Genes: k141_72_8 (can also be spontaneous)

16. O2 transport via diffusion (periplasm)
   O2 [periplasm] ⇌ O2 [cytosol]
   Genes: none (spontaneous)

17. Phosphate transport via ABC system (uptake, periplasm), EC 3.6.3.27
   ATP [cytosol] + H2O [cytosol] + Phosphate [periplasm] → ADP [cytosol] + H+ [cytosol] + 2 Phosphate [cytosol]
   Genes: k141_139_18 or k141_139_19 or (k141_139_16 and k141_139_18) or (k141_139_16 and k141_139_19) or (k141_139_16 and k141_139_17 and k141_139_18)

18. Salmochelin S4 Fe III transport via ABC system periplasm
   ATP [cytosol] + H2O [cytosol] + Salmochelin-S4-Fe-III [periplasm] → ADP [cytosol] + H+ [cytosol] + Phosphate [cytosol] + Salmochelin-S4-Fe-III [cytosol]
   Genes: k141_108_5

19. Salmochelin S4 Fe III reduction Fe III unloading
   Reduced riboflavin + 2 Salmochelin-S4-Fe-III → 2 Fe2+ + 4 H+ + Riboflavin C17H20N4O6 + 2 Salmochelin-S4  (cytosol)

20. Salmochelin S4 transport secretion periplasm
   H+ [periplasm] + Salmochelin-S4 [periplasm] → H+ [cytosol] + Salmochelin-S4 [extracellular space]

21. Sulfate transport in via proton symport (periplasm to cytoplasm)
   H+ [periplasm] + Sulfate [periplasm] → H+ [cytosol] + Sulfate [cytosol]
   Genes: k141_22_5

22. Sulfate transport via ABC system (periplasm), EC 3.6.3.25
   ATP [cytosol] + H2O [cytosol] + Sulfate [periplasm] → ADP [cytosol] + H+ [cytosol] + Phosphate [cytosol] + Sulfate [cytosol]
   Genes: k141_19_55 or k141_57_21 or k141_77_52 or (k141_139_30 and k141_157_35) or (k141_57_21 and k141_77_52) or (k141_57_22 and k141_77_52)

23. Thiosulfate transport via ABC system (periplasm), EC 3.6.3.25
   ATP [cytosol] + H2O [cytosol] + Thiosulfate [periplasm] → ADP [cytosol] + H+ [cytosol] + Phosphate [cytosol] + Thiosulfate [cytosol]
   Genes: k141_19_55 or k141_57_21 or k141_77_52 or (k141_139_30 and k141_157_35) or (k141_57_21 and k141_77_52)

24. Cadmium (Cd+2) ABC transporter (periplasm), EC 3.6.3.3, 3.6.3.46
   ATP [cytosol] + Cadmium [cytosol] + H2O [cytosol] → ADP [cytosol] + Cadmium [periplasm] + H+ [cytosol] + Phosphate [cytosol]
   Genes: k141_157_24

25. Cadmium (+2) transport in via permease (no H+)
   Cadmium [periplasm] → Cadmium [cytosol]

26. Chloride transport out via proton antiport (2:1) (periplasm)
   2 Chloride [cytosol] + H+ [periplasm] → 2 Chloride [periplasm] + H+ [cytosol]
   Genes: k141_93_45

27. Chloride ion transport in via diffusion (periplasm)
   Chloride [periplasm] → Chloride [cytosol]
   Genes: k141_93_45

28. Cobalt (Co+2) ABC transporter (periplasm)
   ATP [cytosol] + Co2+ [cytosol] + H2O [cytosol] → ADP [cytosol] + Co2+ [periplasm] + H+ [cytosol] + Phosphate [cytosol]
   Genes: k141_10_13 or k141_157_24

29. Cobalt II transport via ABC system periplasm I
   ATP [cytosol] + Co2+ [periplasm] + H2O [cytosol] → ADP [cytosol] + Co2+ [cytosol] + H+ [cytosol] + Phosphate [cytosol]
   Genes: k141_10_13 or k141_10_14

30. Nickle (Ni+2) ABC transporter (periplasm), EC 3.6.3.24
   ATP [cytosol] + H2O [cytosol] + Nickel [cytosol] → ADP [cytosol] + H+ [cytosol] + Nickel [periplasm] + Phosphate [cytosol]
   Genes: k141_94_21

31. Nickel transport via ABC system (uptake, periplasm), EC 3.6.3.24
   ATP [cytosol] + H2O [cytosol] + Nickel [periplasm] → ADP [cytosol] + H+ [cytosol] + Nickel [cytosol] + Phosphate [cytosol]
   Genes: k141_10_13 or k141_10_14 or k141_158_28 or k141_15_55 or (k141_61_51 and k141_94_21)

32. Zinc (Zn+2) ABC transporter, efflux (periplasm), EC 3.6.3.5
   ATP [cytosol] + H2O [cytosol] + Zinc [cytosol] → ADP [cytosol] + H+ [cytosol] + Phosphate [cytosol] + Zinc [periplasm]
   Genes: k141_157_24

33. Zinc (Zn+2) transport via ABC system (periplasm), EC 3.6.3.5
   ATP [cytosol] + H2O [cytosol] + Zinc [periplasm] → ADP [cytosol] + H+ [cytosol] + Phosphate [cytosol] + Zinc [cytosol]
   Genes: k141_144_13 or k141_94_22 or (k141_10_3 and k141_94_22) or (k141_144_13 and k141_94_22) or (k141_15_61 and k141_94_22) or (k141_68_1 and k141_94_22) or (k141_94_21 and k141_94_22) or (k141_94_22 and k141_94_65)

Genes: k141_157_24, k141_93_45, k141_10_13, k141_10_14, k141_155_12, k141_144_11, k141_144_12, k141_144_13, k141_27_16, k141_68_1, k141_94_46, k141_108_4, k141_108_5, k141_124_26, k141_58_29, k141_94_38, k141_94_107, k141_94_106, k141_158_28, k141_74_12, k141_94_22, k141_94_21, k141_72_8, k141_15_55, k141_61_51, k141_139_18, k141_139_19, k141_139_16, k141_139_17, k141_22_5, k141_19_55, k141_57_21, k141_77_52, k141_139_30, k141_157_35, k141_57_22, k141_10_3, k141_15_61, k141_94_65

Subsystem: Inorganic Ion Transport and Metabolism